Cardiolipin Biosynthesis CL(18:3(6Z,9Z,12Z)/18:3(6Z,9Z,12Z)/18:3(9Z,12Z,15Z)/20:4(5Z,8Z,11Z,14Z)) (SMP0085429, PW086447)

Organism: Caenorhabditis elegans
Category: Metabolite Pathway / Metabolic

Description:
Cardiolipin (CL) is an important component of the inner mitochondrial membrane where it constitutes about 20% of the total lipid composition. It is essential for the optimal function of numerous enzymes that are involved in mitochondrial energy metabolism (Wikipedia). Cardiolipin biosynthesis occurs mainly in the mitochondria, but there also exists an alternative synthesis route for CDP-diacylglycerol that takes place in the endoplasmic reticulum. This second route may supplement this pathway. All membrane-localized enzymes are coloured dark green in the image. First, dihydroxyacetone phosphate (or glycerone phosphate) from glycolysis is used by the cytosolic enzyme glycerol-3-phosphate dehydrogenase [NAD(+)] to synthesize sn-glycerol 3-phosphate. Second, the mitochondrial outer membrane enzyme glycerol-3-phosphate acyltransferase esterifies an acyl-group to the sn-1 position of sn-glycerol 3-phosphate to form 1-acyl-sn-glycerol 3-phosphate (lysophosphatidic acid or LPA). Third, the enzyme 1-acyl-sn-glycerol-3-phosphate acyltransferase converts LPA into phosphatidic acid (PA or 1,2-diacyl-sn-glycerol 3-phosphate) by esterifying an acyl-group to the sn-2 position of the glycerol backbone. PA is then transferred to the inner mitochondrial membrane to continue cardiolipin synthesis. Fourth, magnesium-dependent phosphatidate cytidylyltransferase catalyzes the conversion of PA into CDP-diacylglycerol. Fifth, CDP-diacylglycerol--glycerol-3-phosphate 3-phosphatidyltransferase synthesizes phosphatidylglycerophosphate (PGP). Sixth, phosphatidylglycerophosphatase and protein-tyrosine phosphatase dephosphorylates PGP to form phosphatidylglycerol (PG). Last, cardiolipin synthase catalyzes the synthesis of cardiolipin by transferring a phosphatidyl group from a second CDP-diacylglycerol to PG.

Reactions and transport:
1. NADH + Dihydroxyacetone phosphate + Hydrogen Ion => NAD + Glycerol 3-phosphate; catalyst: Glycerol-3-phosphate dehydrogenase [NAD(+)], cytoplasmic (gpdh-2)
2. gamma-Linolenoyl-CoA + Glycerol 3-phosphate => Coenzyme A + LPA(18:3(6Z,9Z,12Z)/0:0); catalyst: Probable glycerol-3-phosphate acyltransferase, mitochondrial (acl-6)
3. LPA(18:3(6Z,9Z,12Z)/0:0) + gamma-Linolenoyl-CoA => Coenzyme A + PA(18:3(6Z,9Z,12Z)/18:3(6Z,9Z,12Z)); catalyst: Putative 1-acyl-sn-glycerol-3-phosphate acyltransferase acl-1 (acl-1)
4. Transport: PA(18:3(6Z,9Z,12Z)/18:3(6Z,9Z,12Z)) [Mitochondrial Outer Membrane] => PA(18:3(6Z,9Z,12Z)/18:3(6Z,9Z,12Z)) [Mitochondrial Inner Membrane]
5. Cytidine triphosphate + PA(18:3(6Z,9Z,12Z)/18:3(6Z,9Z,12Z)) => CDP-DG(18:3(6Z,9Z,12Z)/18:3(6Z,9Z,12Z)) + Pyrophosphate; catalyst: Phosphatidate cytidylyltransferase (cdgs-1); EC 2.7.7.41
6. CDP-DG(18:3(6Z,9Z,12Z)/18:3(6Z,9Z,12Z)) + Glycerol 3-phosphate => Cytidine monophosphate + PGP(18:3(6Z,9Z,12Z)/18:3(6Z,9Z,12Z)); catalyst: CDP-diacylglycerol--glycerol-3-phosphate 3-phosphatidyltransferase (pgs-1); EC 2.7.8.5
7. Water + PGP(18:3(6Z,9Z,12Z)/18:3(6Z,9Z,12Z)) => PG(18:3(6Z,9Z,12Z)/18:3(6Z,9Z,12Z)) + Phosphate; catalyst: Uncharacterized protein (F13D11.3)
8. CDP-DG(18:3(9Z,12Z,15Z)/20:4(5Z,8Z,11Z,14Z)) + PG(18:3(6Z,9Z,12Z)/18:3(6Z,9Z,12Z)) => Cytidine monophosphate + CL(18:3(6Z,9Z,12Z)/18:3(6Z,9Z,12Z)/18:3(9Z,12Z,15Z)/20:4(5Z,8Z,11Z,14Z)); catalyst: Probable cardiolipin synthase (CMP-forming) (crls-1)

Linked pathways:
Glycolysis via Dihydroxyacetone phosphate

Proteins:
Probable glycerol-3-phosphate dehydrogenase 2 (gpdh-2, P34517); Probable cardiolipin synthase (CMP-forming) (crls-1, O01916); Uncharacterized protein (F13D11.3, Q19388); CDP-diacylglycerol--glycerol-3-phosphate 3-phosphatidyltransferase (pgs-1, Q9BL79); Phosphatidate cytidylyltransferase (cdgs-1, P53439); Putative 1-acyl-sn-glycerol-3-phosphate acyltransferase acl-1 (acl-1, Q93841); Probable glycerol-3-phosphate acyltransferase, mitochondrial (acl-6, Q22949)

Metabolites:
CDP-DG(18:3(6Z,9Z,12Z)/18:3(6Z,9Z,12Z)); CDP-DG(18:3(9Z,12Z,15Z)/20:4(5Z,8Z,11Z,14Z)); CL(18:3(6Z,9Z,12Z)/18:3(6Z,9Z,12Z)/18:3(9Z,12Z,15Z)/20:4(5Z,8Z,11Z,14Z)); Coenzyme A; Cytidine monophosphate; Cytidine triphosphate; Dihydroxyacetone phosphate; Glycerol 3-phosphate; Hydrogen Ion; LPA(18:3(6Z,9Z,12Z)/0:0); NAD; NADH; PA(18:3(6Z,9Z,12Z)/18:3(6Z,9Z,12Z)); PG(18:3(6Z,9Z,12Z)/18:3(6Z,9Z,12Z)); PGP(18:3(6Z,9Z,12Z)/18:3(6Z,9Z,12Z)); Phosphate; Pyrophosphate; Water; gamma-Linolenoyl-CoA

References:
PMID 22409430, PMID 28978773, PMID 26121959, PMID 7906398, PMID 9851916, PMID 24449268